A KEGG organism pathway
Organism: Wolbachia endosymbiont of Drosophila ananassae (Prokaryotes > Bacteria > Alphaproteobacteria > Wolbachia)
Derived from the reference map by orthology, which does not show that the pathway is active here.

Reaction sequence 1 (genes listed for only part of it)
1. Chorismate <=> 4-Hydroxybenzoate. Reaction R01302. No gene is listed for this step.
2. 4-Hydroxybenzoate + all-trans-Polyprenyl diphosphate => 4-Hydroxy-3-polyprenylbenzoate. all-trans-Polyprenyl diphosphate + 4-Hydroxybenzoate <=> 4-Hydroxy-3-polyprenylbenzoate + Diphosphate (R05000, EC 2.5.1.39). Catalysed by 4-hydroxybenzoate polyprenyltransferase: ubiA (EA652_1341).
3. 4-Hydroxy-3-polyprenylbenzoate => 2-Polyprenylphenol. 2-Polyprenylphenol + CO2 <=> 4-Hydroxy-3-polyprenylbenzoate (R04985, EC 4.1.1.98). Catalysed by 4-hydroxy-3-polyprenylbenzoate decarboxylase: ubiD (EA652_1338); flavin prenyltransferase: EA652_0387.
4. 2-Polyprenylphenol => 2-Polyprenyl-6-hydroxyphenol. Reaction R08768. No gene is listed for this step.
5. 2-Polyprenyl-6-hydroxyphenol => 2-Polyprenyl-6-methoxyphenol. 2-Polyprenyl-6-hydroxyphenol + S-Adenosyl-L-methionine <=> 2-Polyprenyl-6-methoxyphenol + S-Adenosyl-L-homocysteine (R08769, EC 2.1.1.222). Catalysed by 2-polyprenyl-6-hydroxyphenyl methylase / 3-demethylubiquinone-9 3-methyltransferase: ubiG (EA652_0445).
6. 2-Polyprenyl-6-methoxyphenol => 2-Methoxy-6-all-trans-polyprenyl-1,4-benzoquinol. 2-Polyprenyl-6-methoxyphenol + Oxygen <=> 2-Methoxy-6-all-trans-polyprenyl-1,4-benzoquinol + H2O (R12658, EC 1.14.13.-). Catalysed by 2-octaprenyl-6-methoxyphenol hydroxylase: ubiH (EA652_0073).
7. 2-Methoxy-6-all-trans-polyprenyl-1,4-benzoquinol => 5-Methoxy-2-methyl-3-(all-trans-polyprenyl)benzene-1,4-diol. S-Adenosyl-L-methionine + 2-Methoxy-6-all-trans-polyprenyl-1,4-benzoquinol <=> S-Adenosyl-L-homocysteine + 5-Methoxy-2-methyl-3-(all-trans-polyprenyl)benzene-1,4-diol (R09737, EC 2.1.1.201). Catalysed by demethylmenaquinone methyltransferase / 2-methoxy-6-polyprenyl-1,4-benzoquinol methylase: EA652_0398.
8. 5-Methoxy-2-methyl-3-(all-trans-polyprenyl)benzene-1,4-diol => 3-Demethylubiquinol. 5-Methoxy-2-methyl-3-(all-trans-polyprenyl)benzene-1,4-diol + Reduced acceptor + Oxygen <=> 3-Demethylubiquinol + Acceptor + H2O (R12067, EC 1.14.99.60). Catalysed by 3-demethoxyubiquinol 3-hydroxylase: EA652_1271.
9. 3-Demethylubiquinol => Ubiquinol. S-Adenosyl-L-methionine + 3-Demethylubiquinol <=> S-Adenosyl-L-homocysteine + Ubiquinol (R12657, EC 2.1.1.64). Catalysed by 2-polyprenyl-6-hydroxyphenyl methylase / 3-demethylubiquinone-9 3-methyltransferase: ubiG.

Further reactions
Demethylmenaquinol => Menaquinol. Demethylmenaquinol + S-Adenosyl-L-methionine <=> Menaquinol + S-Adenosyl-L-homocysteine (R09736, EC 2.1.1.163). Catalysed by demethylmenaquinone methyltransferase / 2-methoxy-6-polyprenyl-1,4-benzoquinol methylase: EA652_0398.
Links 2-Polyprenyl-3-methyl-6-methoxy-1,4-benzoquinone and 2-Polyprenyl-3-methyl-5-hydroxy-6-methoxy-1,4-benzoquinone. 2-Polyprenyl-3-methyl-6-methoxy-1,4-benzoquinone + Reduced acceptor + Oxygen <=> 2-Polyprenyl-3-methyl-5-hydroxy-6-methoxy-1,4-benzoquinone + Acceptor + H2O (R08775, EC 1.14.13.-). Catalysed by 3-demethoxyubiquinol 3-hydroxylase: EA652_1271.
2-Polyprenyl-6-methoxyphenol + Oxygen <=> 2-Polyprenyl-6-methoxy-1,4-benzoquinone + H2O (R08773, EC 1.14.13.-). Catalysed by 2-octaprenyl-6-methoxyphenol hydroxylase: ubiH.
2-Polyprenyl-6-methoxy-1,4-benzoquinone + S-Adenosyl-L-methionine <=> 2-Polyprenyl-3-methyl-6-methoxy-1,4-benzoquinone + S-Adenosyl-L-homocysteine (R08774). Catalysed by demethylmenaquinone methyltransferase / 2-methoxy-6-polyprenyl-1,4-benzoquinol methylase: EA652_0398.

The pathway described above: Ubiquinone and other terpenoid-quinone biosynthesis - Wolbachia endosymbiont of Drosophila ananassae
KEGG pathway wea00130
Class: Metabolism > Metabolism of cofactors and vitamins
